Citrate cycle (TCA cycle) in Lacticaseibacillus paracasei
Subsystem of Lactobacillus paracasei strain B3 (Tjmoutinho/Lactobacillus), a genome-scale metabolic model of Lacticaseibacillus paracasei. It holds 3 reactions and 2 genes.
The model file names no subsystems; reactions are grouped by the subsystem or pathway that their identifiers have in BiGG, VMH, KEGG or MetaCyc, so a group may be only a fragment of its pathway.

reaction | equation | compartment | EC | gene rule | PMID
rxn00799_c: (S)-malate hydro-lyase (fumarate-forming) | L-Malate ⇌ H2O + Fumarate | cytosol | 4.2.1.2 | 1597_._134_._peg_._1728 | -
rxn02376_c: 3-Carboxy-1-hydroxypropyl-ThPP:lipoamde | Lipoamide + 3-Carboxy-1-hydroxypropyl-ThPP ⇌ TPP + S-Succinyldihydrolipoamide | cytosol | 1.2.4.2 | 1597_._134_._peg_._1613 | -
rxn00441_c: 2-Oxoglutarate:Thiamin diphosphate 2-oxidoreductase(decarboxylating | 2-Oxoglutarate + TPP + H+ → CO2 + 3-Carboxy-1-hydroxypropyl-ThPP | cytosol | 1.2.4.2 | 1597_._134_._peg_._1613 | -